One subsystem of 4_gapfilling_aucome (AuReMe/MeneVal), a genome-scale metabolic model of an organism or community that the file does not name: 5 reactions and 6 genes.

1. Acetylornithine deacetylase
   N-acetyl-L-ornithine + H2O => L-ornithine + acetate  (cytosol)
   Genes: c4916

2. Acetylornithine aminotransferase
   2-oxoglutarate + N-acetyl-L-ornithine <=> N-acetyl-L-glutamate 5-semialdehyde + L-glutamate  (cytosol)
   Genes: (c2148) or (c4134)

3. N-acetyl-gamma-glutamyl-phosphate reductase
   N-acetyl-L-glutamate 5-semialdehyde + NADP+ + phosphate <=> H+ + N-acetylglutamyl-phosphate + NADPH  (cytosol)
   Genes: c4917

4. Acetylglutamate kinase
   N-acetyl-L-glutamate + ATP <=> N-acetylglutamyl-phosphate + ADP  (cytosol)
   Genes: c4918

5. Amino-acid acetyltransferase
   L-glutamate + acetyl-CoA <=> H+ + N-acetyl-L-glutamate + CoA  (cytosol)
   Genes: c3412

Genes: c4918, c4916, c2148, c4134, c4917, c3412

Subsystem: L-ornithine biosynthesis I